# Sulfur relay system - Lactobacillus delbrueckii subsp. bulgaricus ATCC BAA-365
KEGG pathway lbu04122
Organism: Lactobacillus delbrueckii subsp. bulgaricus ATCC BAA-365 (Prokaryotes > Bacteria > Bacilli > Lactobacillus)
Derived from the reference map by orthology, which does not show that the pathway is active here.
Class: Genetic Information Processing > Folding, sorting and degradation

Ubiquitin and ubiquitin-like proteins (Ubls) are signalling messengers that control many cellular functions, such as cell proliferation, apoptosis, and DNA repair. It is suggested that Ub-protein modification evolved from prokaryotic sulfurtransfer systems. Molybdenum cofactor (Moco) and thiamin are sulfur-containing cofactors whose biosynthesis includes a key sulfur transfer step that uses unique sulfur carrier proteins, MoaD and ThiS. Ubiquitin, MoaD, and ThiS are all structurally related proteins whose C-termini are activated through adenylation by homologous E1-like enzymes. s2T biosynthesis may share similar chemistry with Moco and thiamin synthesis. In Saccharomyces cerevisiae, Urm1 and Uba4 function as part of a ubl protein conjugation system, though they have sequence homology to bacterial sulfur-transfer enzymes and the ability to function in sulfur transfer.

## Interactions and regulation (reference wiring, genes placed by orthology)
  LBUL_0656 [iscS]/LBUL_0686 [iscS] activates LBUL_0657 [thiI].

## Genes
  LBUL_0656: Cysteine sulfinate desulfinase/cysteine desulfurase related enzyme [K04487; EC 2.8.1.7]
  LBUL_0686: Cysteine sulfinate desulfinase/cysteine desulfurase related enzyme [K04487; EC 2.8.1.7]
  LBUL_0688: tRNA (5-methylaminomethyl-2-thiouridylate)-methyltransferase [K00566; EC 2.8.1.13]
  LBUL_0657: Thiamine biosynthesis ATP pyrophosphatase [K03151; EC 2.8.1.4]
